Secondary transporters in an organism or community that the file does not name
Subsystem of SRR9274925.asm1 (Gibbons-Lab/2021_microbiome_course_data), a genome-scale metabolic model of an organism or community that the file does not name. It holds 3 reactions and 2 genes.
The model file names no subsystems; reactions are grouped by the subsystem or pathway that their identifiers have in BiGG, VMH, KEGG or MetaCyc, so a group may be only a fragment of its pathway.

reaction | equation | compartment | EC | gene rule | PMID
DDGLCNt2r: 2-dehydro-3-deoxy-D-gluconate transport via proton symport, reversible | 2-Dehydro-3-deoxy-D-gluconate [extracellular space] + H+ [extracellular space] → 2-Dehydro-3-deoxy-D-gluconate [cytosol] + H+ [cytosol] | several | - | - | -
SBTt2: D sorbitol transport in via proton symport | H+ [extracellular space] + D-Sorbitol [extracellular space] → H+ [cytosol] + D-Sorbitol [cytosol] | several | - | k141_29_2 | -
XANt3 | Uracil [extracellular space] + Xanthine [extracellular space] → Uracil [cytosol] + Xanthine [cytosol] | several | - | k141_12_96 | -